One subsystem of AGORA 1.03 Streptococcus thermophilus LMG 18311, a genome-scale metabolic model of Streptococcus thermophilus LMG 18311: 4 reactions and 3 genes.

- Acetyl-CoA + L-glutamate(1-) => N-acetyl-L-glutamate(2-) + CoA + H+ in the cytosol. N-acetylglutamate synthase (EC 2.3.1.1), encoded by 264199.4.peg.468.
- 2-acetamido-5-oxopentanoate + NADP+ + phosphate <=> N-acetyl-L-gamma-glutamyl phosphate(3-) + H+ + NADPH in the cytosol. N-acetyl-g-glutamyl-phosphate reductase (EC 1.2.1.38), encoded by 264199.4.peg.467.
- L-Glutamate 5-semialdehyde => 1-Pyrroline-5-carboxylate + H2O + H+ in the cytosol. L-Glutamate 5-Semialdehyde Dehydratase (Spontaneous), no gene assigned.
- Carbamoyl phosphate + Ornithine <=> L-citrulline + H+ + phosphate in the cytosol. ornithine carbamoyltransferase (EC 2.1.3.3), encoded by 264199.4.peg.611.

Genes: 264199.4.peg.468, 264199.4.peg.467, 264199.4.peg.611

Subsystem: Urea cycle